One subsystem of model_rs_dm (Subasree514/Flux_Simulations), a genome-scale metabolic model of an organism or community that the file does not name: 8 reactions.

1. h2s:gthox,Mitochondrial
   GSH + S-sulfanylglutathione ⇌ OXIDIZED-GLUTATHIONE + H+ + H2S  (mitochondrion)

2. Bifunctional L-3-cyanoalanine synthase,Mitochondrial, EC 4.4.1.9
   L-Cysteine + Hydrogen Cyanide ⇌ H+ + L-3-Cyanoalanine + H2S  (mitochondrion)

3. Hydrogen sulfide dissociation,Mitochondrial
   H2S ⇌ H+ + Hydrosulfide  (mitochondrion)

4. Sulfide from hydrogen sulfide,Mitochondrial
   Hydrosulfide ⇌ H+ + Sulfide  (mitochondrion)

5. Cysteine synthase,Mitochondrial, EC 2.5.1.47
   H2S + O-Acetyl-L-serine ⇌ Acetate + L-Cysteine + H+  (mitochondrion)

6. Bifunctional D-cysteine desulfhydrase, Mitochondrial, EC 4.4.1.15
   H2O + Cysteine D → NH3 + Pyruvate + H2S  (mitochondrion)

7. Cysteine synthase,Cytoplasmic, EC 4.4.1.9
   L-Cysteine + Hydrogen Cyanide ⇌ H2S + H+ + L-3-Cyanoalanine  (cytoplasm)

8. RS_198
   H2S + Sulfite ⇌ H2 + S2O3 ion  (cytoplasm)

Subsystem: RSS